Pathway: Alanine, aspartate and glutamate metabolism - Idiomarina sp. PL1-037
KEGG pathway idp00250
Organism: Idiomarina sp. PL1-037 (Prokaryotes > Bacteria > other Gammaproteobacteria > Idiomarina)
Derived from the reference map by orthology, which does not show that the pathway is active here.
Class: Metabolism > Amino acid metabolism

Reactions:
Succinate semialdehyde => Succinate. Succinate semialdehyde + NAD+ + H2O <=> Succinate + NADH + H+ (R00713, EC 1.2.1.16). Catalysed by succinate-semialdehyde dehydrogenase / glutarate-semialdehyde dehydrogenase: U0358_00650, U0358_07510, U0358_10210.
Succinate semialdehyde => Succinate. Succinate semialdehyde + NADP+ + H2O <=> Succinate + NADPH + H+ (R00714, EC 1.2.1.16, 1.2.1.79). Catalysed by succinate-semialdehyde dehydrogenase / glutarate-semialdehyde dehydrogenase: U0358_00650, U0358_07510, U0358_10210.
L-Glutamate <=> Ammonia + 2-Oxoglutarate. L-Glutamate + NAD+ + H2O <=> 2-Oxoglutarate + Ammonia + NADH + H+ (R00243, EC 1.4.1.2). Catalysed by glutamate dehydrogenase: U0358_06870.
L-Glutamate <=> Ammonia + 2-Oxoglutarate. L-Glutamate + NADP+ + H2O <=> 2-Oxoglutarate + Ammonia + NADPH + H+ (R00248, EC 1.4.1.13, 1.4.1.4). Catalysed by glutamate dehydrogenase (NADP+): gdhA (U0358_12045); glutamate synthase (NADPH) large chain: gltB (U0358_04510); glutamate synthase (NADPH) small chain: U0358_04515.
L-Glutamine + 2-Oxoglutarate => L-Glutamate. 2 L-Glutamate + NADP+ <=> L-Glutamine + 2-Oxoglutarate + NADPH + H+ (R00114, EC 1.4.1.13). Catalysed by glutamate synthase (NADPH) large chain: gltB; glutamate synthase (NADPH) small chain: U0358_04515.
L-Glutamate => L-Glutamine. ATP + L-Glutamate + Ammonia <=> ADP + Orthophosphate + L-Glutamine (R00253, EC 6.3.1.2). Catalysed by glutamine synthetase: glnA (U0358_12585).
L-Glutamine => Ammonia + L-Glutamate. L-Glutamine + H2O <=> L-Glutamate + Ammonia (R00256, EC 3.5.1.2, 6.3.5.5). Catalysed by glutaminase: glsA (U0358_01885); carbamoyl-phosphate synthase large subunit: carB (U0358_04995); carbamoyl-phosphate synthase small subunit: carA (U0358_04990).
L-Glutamine => Carbamoyl phosphate. 2 ATP + L-Glutamine + HCO3- + H2O <=> 2 ADP + Orthophosphate + L-Glutamate + Carbamoyl phosphate (R00575, EC 6.3.5.5). Catalysed by carbamoyl-phosphate synthase large subunit: carB; carbamoyl-phosphate synthase small subunit: carA.
L-Glutamine => D-Glucosamine 6-phosphate. L-Glutamine + D-Fructose 6-phosphate <=> L-Glutamate + D-Glucosamine 6-phosphate (R00768, EC 2.6.1.16). Catalysed by glutamine---fructose-6-phosphate transaminase (isomerizing): glmS (U0358_00195).
L-Glutamine => 5-Phosphoribosylamine. 5-Phosphoribosylamine + Diphosphate + L-Glutamate <=> L-Glutamine + 5-Phospho-alpha-D-ribose 1-diphosphate + H2O (R01072, EC 2.4.2.14). Catalysed by amidophosphoribosyltransferase: purF (U0358_04810).
(S)-1-Pyrroline-5-carboxylate <=> L-Glutamate. (S)-1-Pyrroline-5-carboxylate + NAD+ + 2 H2O <=> L-Glutamate + NADH + H+ (R00707, EC 1.2.1.88). Catalysed by RHH-type transcriptional regulator, proline utilization regulon repressor / proline dehydrogenase / delta 1-pyrroline-5-carboxylate dehydrogenase: putA (U0358_10055).
(S)-1-Pyrroline-5-carboxylate <=> L-Glutamate. (S)-1-Pyrroline-5-carboxylate + NADP+ + 2 H2O <=> L-Glutamate + NADPH + H+ (R00708, EC 1.2.1.88). Catalysed by RHH-type transcriptional regulator, proline utilization regulon repressor / proline dehydrogenase / delta 1-pyrroline-5-carboxylate dehydrogenase: putA.
Pyruvate => L-Alanine. L-Alanine + NAD+ + H2O <=> Pyruvate + Ammonia + NADH + H+ (R00396, EC 1.4.1.1). Catalysed by alanine dehydrogenase: ald (U0358_06560).
L-Aspartate <=> Oxaloacetate. L-Aspartate + 2-Oxoglutarate <=> Oxaloacetate + L-Glutamate (R00355, EC 2.6.1.1). Catalysed by aspartate aminotransferase: U0358_09215.
L-Aspartate => Oxaloacetate. L-Aspartate + H2O + Oxygen <=> Oxaloacetate + Ammonia + Hydrogen peroxide (R00357, EC 1.4.3.16). Catalysed by L-aspartate oxidase: nadB (U0358_05845).
L-Aspartate => L-Asparagine. ATP + L-Aspartate + Ammonia <=> AMP + Diphosphate + L-Asparagine (R00483, EC 6.3.1.1). Catalysed by aspartate--ammonia ligase: asnA (U0358_06410).
L-Asparagine => L-Aspartate. L-Asparagine + H2O <=> L-Aspartate + Ammonia (R00485, EC 3.5.1.1). Catalysed by L-asparaginase: ansA (U0358_07120); L-asparaginase / beta-aspartyl-peptidase: U0358_07310.
L-Aspartate <=> L-Asparagine. ATP + L-Aspartate + L-Glutamine + H2O <=> AMP + Diphosphate + L-Asparagine + L-Glutamate (R00578, EC 6.3.5.4). Catalysed by asparagine synthase (glutamine-hydrolysing): asnB (U0358_08040).
L-Aspartate => N6-(1,2-Dicarboxyethyl)-AMP. GTP + IMP + L-Aspartate <=> GDP + Orthophosphate + N6-(1,2-Dicarboxyethyl)-AMP (R01135, EC 6.3.4.4). Catalysed by adenylosuccinate synthase: U0358_01785.
N6-(1,2-Dicarboxyethyl)-AMP => Fumarate. N6-(1,2-Dicarboxyethyl)-AMP <=> Fumarate + AMP (R01083, EC 4.3.2.2). Catalysed by adenylosuccinate lyase: purB (U0358_07030).
L-Aspartate => N-Carbamoyl-L-aspartate. Carbamoyl phosphate + L-Aspartate <=> Orthophosphate + N-Carbamoyl-L-aspartate (R01397, EC 2.1.3.2). Catalysed by aspartate carbamoyltransferase catalytic subunit: U0358_08045, U0358_11535.
L-Aspartate => N-(L-Arginino)succinate. ATP + L-Citrulline + L-Aspartate <=> AMP + Diphosphate + N-(L-Arginino)succinate (R01954, EC 6.3.4.5). Catalysed by argininosuccinate synthase: U0358_03450.
N-(L-Arginino)succinate => Fumarate. N-(L-Arginino)succinate <=> Fumarate + L-Arginine (R01086, EC 4.3.2.1). Catalysed by argininosuccinate lyase / amino-acid N-acetyltransferase: argH (U0358_03455).
